AGORA2 Streptococcus parauberis KCTC 11537: Fructose and mannose metabolism
Organism: Streptococcus parauberis KCTC 11537
11 reactions and 12 genes.

- D-Fructose 1-phosphate ⇌ Dihydroxyacetone phosphate + D-Glyceraldehyde in the cytosol. D-Fructose 1-Phosphate D-Glyceraldehyde-3-Phosphate-Lyase (EC 4.1.2.13), encoded by g.3766.peg.621. Rhea 30854; KEGG R02568; MetaNetX MNXR99460.
- ATP + D-Glyceraldehyde → ADP + Glyceraldehyde 3-phosphate + proton in the cytosol. Triokinase (EC 2.7.1.28), encoded by g.3766.peg.1281 or g.3766.peg.623. KEGG R01059; MetaNetX MNXR104940.
- ATP + L-fucose → ADP + L-Fucose 1-phosphate + proton in the cytosol. Fucokinase (EC 2.7.1.52), encoded by g.3766.peg.1192. MetaNetX MNXR99595.
- ATP + D-Mannose → ADP + proton + D-Mannose 6-phosphate in the cytosol. Hexokinase (D-Mannose:ATP) (EC 2.7.1.1, 2.7.1.7), no gene assigned. Rhea 11031; KEGG R01326; MetaNetX MNXR95795.
- D-Mannose 6-phosphate ⇌ D-Fructose 6-phosphate in the cytosol. Mannose-6-Phosphate Isomerase (EC 5.3.1.8), encoded by g.3766.peg.1689 or g.3766.peg.2220. KEGG R01819; MetaNetX MNXR101382.
- D-Mannitol 1-phosphate + Nicotinamide adenine dinucleotide ⇌ D-Fructose 6-phosphate + proton + Nicotinamide adenine dinucleotide - reduced in the cytosol. mannitol-1-phosphate 5-dehydrogenase (EC 1.1.1.17), encoded by g.3766.peg.2239 or g.3766.peg.2239. MetaNetX MNXR83262.
- Nicotinamide adenine dinucleotide + D-Sorbitol 6-phosphate ⇌ D-Fructose 6-phosphate + proton + Nicotinamide adenine dinucleotide - reduced in the cytosol. sorbitol-6-phosphate dehydrogenase (EC 1.1.1.140), encoded by (g.3766.peg.553 or g.3766.peg.1835) or (g.3766.peg.1835 or g.3766.peg.553). MetaNetX MNXR84172.
- D-Fructose 6-phosphate + UTP → D-Fructose 1,6-bisphosphate + proton + UDP in the cytosol. UTP:D-Fructose-6-Phosphate 1-Phosphotransferase, encoded by g.3766.peg.1951. MetaNetX MNXR105312.
- Nicotinamide adenine dinucleotide phosphate - reduced + L-Sorbose 1-phosphate ⇌ Nicotinamide adenine dinucleotide phosphate + D-Sorbitol 6-phosphate in the cytosol. L-sorbose 1-phosphate reductase (EC 1.1.1.-), encoded by g.3766.peg.0. MetaNetX MNXR59462.
- D-glucose ⇌ D-Fructose in the cytosol. xylose isomerase (EC 5.3.1.5), encoded by g.3766.peg.1790. MetaNetX MNXR93649.
- ATP + D-Fructose → ADP + D-Fructose 6-phosphate + proton in the cytosol. Hexokinase (D-Fructose:ATP) (EC 2.7.1.1, 2.7.1.4), no gene assigned. KEGG R00867; MetaNetX MNXR100614.

Genes: g.3766.peg.621, g.3766.peg.1192, g.3766.peg.2239, g.3766.peg.1689, g.3766.peg.2220, g.3766.peg.553, g.3766.peg.1835, g.3766.peg.0, g.3766.peg.1281, g.3766.peg.623, g.3766.peg.1790, g.3766.peg.1951